A KEGG organism pathway
Organism: Mycobacteroides sp. PCS013
Genes are placed on KEGG's reference pathway by orthology. The organism may not use every step.
Only part of this genome's gene assignments is listed here.

[Reaction sequence 1 (genes listed for only part of it)]
1. 3-Phospho-D-glycerate <=> 3-Phosphonooxypyruvate. Reaction R01513.
2. 3-Phosphonooxypyruvate <=> O-Phospho-L-serine. O-Phospho-L-serine + 2-Oxoglutarate <=> 3-Phosphonooxypyruvate + L-Glutamate (R04173, EC 2.6.1.52). Catalysed by phosphoserine aminotransferase: serC (RHO23_00210).
3. O-Phospho-L-serine => L-Serine. O-Phospho-L-serine + H2O <=> L-Serine + Orthophosphate (R00582, EC 3.1.3.3). Catalysed by phosphoserine phosphatase: serB (RHO23_12480).

[Further reactions]
- Pyruvate => (S)-2-Acetolactate. (S)-2-Acetolactate + CO2 <=> 2 Pyruvate (R00226, EC 2.2.1.6). Catalysed by acetolactate synthase I/III small subunit: ilvN (RHO23_12135).
- 2-Oxobutanoate => (S)-2-Aceto-2-hydroxybutanoate. Pyruvate + 2-Oxobutanoate <=> (S)-2-Aceto-2-hydroxybutanoate + CO2 (R08648, EC 2.2.1.6). Catalysed by acetolactate synthase I/III small subunit: ilvN.
- LL-2,6-Diaminoheptanedioate <=> meso-2,6-Diaminoheptanedioate (R02735, EC 5.1.1.7). Catalysed by diaminopimelate epimerase: dapF (RHO23_10540).
- 2,3,4,5-Tetrahydrodipicolinate => N-Succinyl-2-L-amino-6-oxoheptanedioate. Succinyl-CoA + 2,3,4,5-Tetrahydrodipicolinate + H2O <=> CoA + N-Succinyl-2-L-amino-6-oxoheptanedioate (R04365, EC 2.3.1.117). Catalysed by 2,3,4,5-tetrahydropyridine-2,6-dicarboxylate N-succinyltransferase: dapD (RHO23_02530).
- L-Homoserine => O-Phospho-L-homoserine. ATP + L-Homoserine <=> ADP + O-Phospho-L-homoserine (R01771, EC 2.7.1.39). Catalysed by homoserine kinase: thrB (RHO23_03055).
- L-Homocysteine => L-Methionine. 5-Methyltetrahydropteroyltri-L-glutamate + L-Homocysteine <=> Tetrahydropteroyltri-L-glutamate + L-Methionine (R04405, EC 2.1.1.14). Catalysed by 5-methyltetrahydropteroyltriglutamate--homocysteine methyltransferase: metE (RHO23_19870).
- N-Acetyl-L-glutamate => N-Acetyl-L-glutamate 5-phosphate. ATP + N-Acetyl-L-glutamate <=> ADP + N-Acetyl-L-glutamate 5-phosphate (R02649, EC 2.7.2.8). Catalysed by acetylglutamate kinase: argB (RHO23_06865).
- N-Acetyl-L-glutamate 5-phosphate => N-Acetyl-L-glutamate 5-semialdehyde. N-Acetyl-L-glutamate 5-semialdehyde + Orthophosphate + NADP+ <=> N-Acetyl-L-glutamate 5-phosphate + NADPH + H+ (R03443, EC 1.2.1.38). Catalysed by N-acetyl-gamma-glutamyl-phosphate reductase: argC (RHO23_06855).
- 2-Dehydro-3-deoxy-D-arabino-heptonate 7-phosphate => 3-Dehydroquinate. 2-Dehydro-3-deoxy-D-arabino-heptonate 7-phosphate <=> 3-Dehydroquinate + Orthophosphate (R03083, EC 4.2.3.4). Catalysed by 3-dehydroquinate synthase: aroB (RHO23_09460).
- Glycerone phosphate <=> D-Glyceraldehyde 3-phosphate. D-Glyceraldehyde 3-phosphate <=> Glycerone phosphate (R01015, EC 5.3.1.1). Catalysed by triosephosphate isomerase (TIM): tpiA (RHO23_09130).
- D-Glyceraldehyde 3-phosphate <=> 3-Phospho-D-glyceroyl phosphate. D-Glyceraldehyde 3-phosphate + Orthophosphate + NAD+ <=> 3-Phospho-D-glyceroyl phosphate + NADH + H+ (R01061, EC 1.2.1.12). Catalysed by glyceraldehyde 3-phosphate dehydrogenase (phosphorylating): gap (RHO23_09140).
- Phosphoenolpyruvate => Pyruvate. ATP + Pyruvate <=> ADP + Phosphoenolpyruvate (R00200, EC 2.7.1.40). Catalysed by pyruvate kinase: pyk (RHO23_08400).
- L-Threonine => 2-Oxobutanoate. L-Threonine <=> 2-Oxobutanoate + Ammonia (R00996, EC 4.3.1.19). Catalysed by threonine dehydratase: ilvA (RHO23_01860), ilvA (RHO23_08640).
- L-Methionine => S-Adenosyl-L-methionine. Orthophosphate + Diphosphate + S-Adenosyl-L-methionine <=> ATP + L-Methionine + H2O (R00177, EC 2.5.1.6). Catalysed by S-adenosylmethionine synthetase: metK (RHO23_09345).
- Carbamoyl phosphate + L-Ornithine => L-Citrulline. Carbamoyl phosphate + L-Ornithine <=> Orthophosphate + L-Citrulline (R01398, EC 2.1.3.3). Catalysed by ornithine carbamoyltransferase: argF (RHO23_06875).
- L-Glutamate => L-Glutamyl 5-phosphate. ATP + L-Glutamate <=> ADP + L-Glutamyl 5-phosphate (R00239, EC 2.7.2.11). Catalysed by glutamate 5-kinase: proB (RHO23_04020).
- L-Histidinol phosphate => L-Histidinol. L-Histidinol phosphate + H2O <=> L-Histidinol + Orthophosphate (R03013, EC 3.1.3.15). Catalysed by histidinol-phosphatase: hisN (RHO23_13420).
- L-Aspartate => L-Asparagine. ATP + L-Aspartate + L-Glutamine + H2O <=> AMP + Diphosphate + L-Asparagine + L-Glutamate (R00578, EC 6.3.5.4). Catalysed by asparagine synthase (glutamine-hydrolysing): asnB (RHO23_05305).
- L-Serine => Pyruvate. L-Serine <=> Pyruvate + Ammonia (R00220, EC 4.3.1.19). Catalysed by threonine dehydratase: ilvA.
- L-Histidinol => L-Histidine. L-Histidinol + 2 NAD+ + H2O <=> L-Histidine + 2 NADH + 2 H+ (R01158, EC 1.1.1.23). Catalysed by histidinol dehydrogenase: hisD (RHO23_08505).

This pathway is Biosynthesis of amino acids - Mycobacteroides sp. PCS013.
KEGG pathway myy01230
Class: Pathway map

[Modules complete in this genome]
- Histidine biosynthesis, PRPP => histidine (M00026)
- Lysine biosynthesis, succinyl-DAP pathway, aspartate => lysine (M00016)
- Isoleucine biosynthesis, threonine => 2-oxobutanoate => isoleucine (M00570)
